No description (dengxiao01/model_contorl): Alternate Carbon Metabolism
Organism: Shigella dysenteriae Sd197
16 reactions and 16 genes.
The model file names no subsystems; reactions are grouped by the subsystem or pathway that their identifiers have in BiGG, VMH, KEGG or MetaCyc, so a group may be only a fragment of its pathway.

- pyruvate + 2-hydroxy-3-oxopropanoate ⇌ 5-dehydro-4-deoxy-D-glucarate in the generic compartment 1. mnxr100219 (EC 4.1.2.20), encoded by garL;SDY_3320.
- H(+) + 3-hydroxypyruvate + NADPH ⇌ NADP(+) + (R)-glycerate in the generic compartment 1. mnxr100336 (EC 1.1.1.79, 1.1.1.81, 1.1.1.86), encoded by ghrA;SDY_1004 or ghrB;SDY_4350.
- H(+) + NADPH + dihydroxyacetone phosphate ⇌ NADP(+) + sn-glycerol 3-phosphate in the generic compartment 1. mnxr99877 (EC 1.1.1.49, 1.1.1.8, 1.1.1.94, 1.3.1.20), encoded by gpsA;SDY_4041.
- H(+) + ADP + sn-glycerol 3-phosphate ⇌ ATP + glycerol in the generic compartment 1. mnxr100348 (EC 2.7.1.30), encoded by glpK;SDY_3818.
- 3-dehydro-L-gulonate 6-phosphate + H(+) ⇌ L-xylulose 5-phosphate + CO2 in the generic compartment 1. mnxr100935 (EC 4.1.1.85), encoded by ulaD;SDY_4365.
- L-xylulose 5-phosphate ⇌ L-ribulose 5-phosphate in the generic compartment 1. mnxr105224 (EC 5.-.-.-, 5.1.3.1, 5.1.3.22), encoded by ulaE;SDY_4366.
- D-xylulose 5-phosphate ⇌ L-ribulose 5-phosphate in the generic compartment 1. mnxr103434 (EC 5.1.3.4), encoded by ulaF;SDY_4367.
- 2-phosphoglycolate + H2O ⇌ glycolate + phosphate in the generic compartment 1. mnxr102543 (EC 3.1.3.18, 3.1.3.29, 5.4.2.4), encoded by SDY_3694.
- L-fuculose ⇌ alpha-L-fucose in the generic compartment 1. mnxr115894 (EC 5.3.1.25, 5.3.1.3, 5.3.1.4), encoded by fucI;SDY_3020.
- alpha-D-glucosamine 6-phosphate + H2O ⇌ beta-D-fructose 6-phosphate + NH4(+) in the generic compartment 1. mnxr115917 (EC 3.5.99.6), encoded by nagB;SDY_0612.
- 2-deoxy-alpha-D-ribose 1-phosphate ⇌ 2-deoxy-D-ribose 5-phosphate in the generic compartment 1. mnxr146101 (EC 5.4.2.7), encoded by deoB;SDY_4643.
- L-rhamnulose 1-phosphate ⇌ (S)-lactaldehyde + dihydroxyacetone phosphate in the generic compartment 1. mnxr166038 (EC 4.1.2.19), encoded by rhaD;SDY_3844.
- UDP + H(+) + alpha,alpha-trehalose 6-phosphate ⇌ UDP-alpha-D-glucose + D-glucose 6-phosphate in the generic compartment 1. mnxr172016 (EC 2.4.1.15), encoded by otsA;SDY_1193.
- 5-phospho-alpha-D-ribose 1-diphosphate + ADP ⇌ ATP + alpha-D-ribose 1,5-bisphosphate in the generic compartment 1. mnxr188736 (EC 2.7.4.23), encoded by phnN;SDY_4122.
- alpha-D-ribose 1-phosphate + 2 H(+) ⇌ alpha-D-ribose 5-phosphate in the generic compartment 1. mnxr189820 (EC 5.4.2.2, 5.4.2.7), encoded by deoB;SDY_4643.
- oxalate + formyl-CoA ⇌ formate + oxalyl-CoA in the generic compartment 1. mnxr99616 (EC 2.8.3.16), encoded by frc;SDY_2572.

Genes: garL;SDY_3320, ghrA;SDY_1004, ghrB;SDY_4350, glpK;SDY_3818, ulaD;SDY_4365, SDY_3694, ulaF;SDY_4367, ulaE;SDY_4366, fucI;SDY_3020, nagB;SDY_0612, deoB;SDY_4643, rhaD;SDY_3844, otsA;SDY_1193, phnN;SDY_4122, frc;SDY_2572, gpsA;SDY_4041